AGORA2 Staphylococcus aureus M0334: Glyoxylate and dicarboxylate metabolism
Organism: Staphylococcus aureus M0334
7 reactions and 9 genes.

1. Formate Dehydrogenase, EC 1.2.1.2
   Formate + Nicotinamide adenine dinucleotide => Carbon dioxide + Nicotinamide adenine dinucleotide - reduced  (cytosol)
   Genes: UGS_RS06065 or UGS_RS08850 or UGS_RS05925
   Rhea 15988; KEGG R00519; MetaNetX MNXR99475

2. Glycoaldehyde:CO2 ligase, EC 4.1.1.40
   Carbon dioxide + glycolaldehyde => proton + 3-hydroxypyruvate  (cytosol)
   MetaNetX MNXR3013

3. glu-L[c]:ferredoxin oxidoreductase (transaminating), EC 1.4.7.1
   Oxidized ferredoxin + 2 L-glutamate <=> 2-Oxoglutarate + Reduced ferredoxin + L-glutamine  (cytosol)
   Genes: UGS_RS06805
   MetaNetX MNXR35431

4. Glyoxylate Oxidase
   glyoxylate + Water + Nicotinamide adenine dinucleotide => 2 proton + Nicotinamide adenine dinucleotide - reduced + oxalate(2-)  (cytosol)
   Genes: UGS_RS04220 or UGS_RS05140
   MetaNetX MNXR100304

5. Glycolate dehydrogenase (NAD), EC 1.1.1.26
   glyoxylate + proton + Nicotinamide adenine dinucleotide - reduced => glycolate + Nicotinamide adenine dinucleotide  (cytosol)
   Genes: (UGS_RS06040 or UGS_RS12550) and (UGS_RS12550 or UGS_RS06040)
   MetaNetX MNXR2759

6. Glycolate Dehydrogenase (NADP), EC 1.1.1.79
   glyoxylate + proton + Nicotinamide adenine dinucleotide phosphate - reduced => glycolate + Nicotinamide adenine dinucleotide phosphate  (cytosol)
   Genes: (UGS_RS12550 or UGS_RS06040) and (UGS_RS06040 or UGS_RS12550)
   Rhea 10995; KEGG R00465; MetaNetX MNXR100332

7. Phosphoglycolate Phosphatase, EC 3.1.3.18
   2-phosphonatoglycolate(3-) + Water => glycolate + hydrogenphosphate  (cytosol)
   Genes: UGS_RS06120
   MetaNetX MNXR4193

Genes: UGS_RS06065, UGS_RS08850, UGS_RS05925, UGS_RS06805, UGS_RS04220, UGS_RS05140, UGS_RS06040, UGS_RS12550, UGS_RS06120